MetaCyc:tetrahydrofolate biosynthesis II in an organism or community that the file does not name
Subsystem of Model Exported from COBRA Toolbox (emilpaulitz/PCM), a genome-scale metabolic model of an organism or community that the file does not name. It holds 7 reactions and 6 genes.

1. 7,8-dihydroneopterin glycolaldehyde-lyase [6-(hydroxymethyl)-7,8-dihydropterin-forming]
   7,8-Dihydroneopterin -> Glycolaldehyde + 6-(Hydroxymethyl)-7,8-dihydropterin  (chloroplast)
   Note: Evidence and GPR from Uniprot or BRENDA

2. 7,8-dihydroneopterin 3'-triphosphate diphosphohydrolase
   H2O, water + 7,8-Dihydroneopterin 3'-triphosphate -> Diphosphate, Pyrophosphate + 3 H+, proton + Dihydroneopterin phosphate  (chloroplast)
   Note: Evidence and GPR from Uniprot or BRENDA

3. chorismate:L-glutamine aminotransferase; 2.6.1.85
   Glutamine + H+, proton + Chorismate -> Glutamate + 4-Amino-4-deoxychorismate  (chloroplast)
   Genes: ATAre_2_2G28020
   KEGG R01716

4. 7,8-dihydropteroate:L-glutamate ligase (ADP-forming)
   Adenosine 5-triphosphate + Glutamate + Dihydropteroate -> Adenosine 5-diphosphate + Orthophosphate + Dihydrofolate  (chloroplast)
   Genes: ATAre_2_5G14730
   Note: Imported from aragem model, gpr from Uniprot

5. 4-amino-4-deoxychorismate pyruvate-lyase; 4.1.3.38
   4-Amino-4-deoxychorismate -> Pyruvate + H+, proton + 4-Aminobenzoate; p-ABA  (chloroplast)
   Genes: ATAre_2_2G28700 and At3g55870 and ATAre_2_5G56100
   KEGG R05553

6. (7,8-dihydropterin-6-yl)methyl diphosphate:4-aminobenzoate 2-amino-4-hydroxy-7,8-dihydropteridine-6-methenyltransferase
   4-Aminobenzoate; p-ABA + 6-Hydroxymethyl-7,8-dihydropterin diphosphate -> Diphosphate, Pyrophosphate + 3 H+, proton + Dihydropteroate  (chloroplast)
   Note: Evidence and GPR from Uniprot or BRENDA

7. 4-amino-4-deoxychorismate pyruvate-lyase; 4.1.3.38
   4-Amino-4-deoxychorismate -> Pyruvate + H+, proton + 4-Aminobenzoate; p-ABA  (chloroplast)
   Genes: ATAre_2_2G28700 and ATAre_2_5G14480 and ATAre_2_5G56100
   KEGG R05553